Organism: Rattus norvegicus
Category: Metabolic

Reactions
1. NADH + Dihydroxyacetone phosphate + Hydrogen Ion => NAD + Glycerol 3-phosphate; catalysed by Glycerol-3-phosphate dehydrogenase [NAD(+)], cytoplasmic (Gpd1l)
2. Isotetracosanoyl-CoA + Glycerol 3-phosphate => Coenzyme A + LPA(i-24:0/0:0); catalysed by Glycerol-3-phosphate acyltransferase 2, mitochondrial (Gpat2)
3. Transport: LPA(i-24:0/0:0) [Mitochondrial Outer Membrane] => LPA(i-24:0/0:0) [Endoplasmic Reticulum Membrane]
4. Stearoyl-CoA + LPA(i-24:0/0:0) => Coenzyme A + PA(i-24:0/18:0); catalysed by 1-acylglycerol-3-phosphate O-acyltransferase 1
5. Water + PA(i-24:0/18:0) => DG(i-24:0/18:0/0:0) + Phosphate; catalysed by Lipin 2
6. DG(i-24:0/18:0/0:0) + Isoheptadecanoyl-CoA => Coenzyme A + TG(i-24:0/18:0/i-17:0); catalysed by Diacylglycerol O-acyltransferase (Dgat1)

Linked pathways
Glycolysis via Dihydroxyacetone phosphate

Proteins
Glycerol-3-phosphate dehydrogenase [NAD(+)] (Gpd1l, D3ZAP9); Glycerol-3-phosphate acyltransferase 2, mitochondrial (Gpat2, D3ZI76); 1-acylglycerol-3-phosphate O-acyltransferase 1; Lipin 2; Diacylglycerol O-acyltransferase 1 (Dgat1, Q9ERM3)

Metabolites
Coenzyme A; DG(i-24:0/18:0/0:0); Dihydroxyacetone phosphate; Glycerol 3-phosphate; Hydrogen Ion; Isoheptadecanoyl-CoA; Isotetracosanoyl-CoA; LPA(i-24:0/0:0); NAD; NADH; PA(i-24:0/18:0); Phosphate; Stearoyl-CoA; TG(i-24:0/18:0/i-17:0); Water

Description
A triglyceride (TG, triacylglycerol, TAG, or triacylglyceride) is an ester derived from glycerol and three fatty acids. Triglycerides are the main constituents of body fat in humans and other animals, as well as vegetable fat. They are also present in the blood to enable the bidirectional transference of adipose fat and blood glucose from the liver, and are a major component of human skin oils (Wikipedia). De novo biosynthesis of triglycerides is also known as the phosphatidic acid pathway, and it is mainly associated with the liver and adipose tissue. All membrane-localized enzymes are coloured dark green in the image. First, dihydroxyacetone phosphate (or glycerone phosphate) from glycolysis is used by the cytosolic enzyme glycerol-3-phosphate dehydrogenase [NAD(+)] to synthesize sn-glycerol 3-phosphate. Second, the mitochondrial outer membrane enzyme glycerol-3-phosphate acyltransferase esterifies an acyl-group to the sn-1 position of sn-glycerol 3-phosphate to form 1-acyl-sn-glycerol 3-phosphate (lysophosphatidic acid or LPA). The next three steps are localized to the endoplasmic reticulum membrane. The enzyme 1-acyl-sn-glycerol-3-phosphate acyltransferase converts LPA into phosphatidic acid (1,2-diacyl-sn-glycerol 3-phosphate) by esterifying an acyl-group to the sn-2 position of the glycerol backbone. Next, magnesium-dependent phosphatidate phosphatase catalyzes the conversion of phosphatidic acid into diacylglycerol. Last, the enzyme diacylglycerol O-acyltransferase synthesizes triacylglycerol from diacylglycerol and a fatty acyl-CoA.

Pathway: De Novo Triacylglycerol Biosynthesis TG(i-24:0/18:0/i-17:0) (SMP0108088, PW109129)